A KEGG organism pathway
Organism: Helicobacter cinaedi CCUG 18818 = ATCC BAA-847 (Prokaryotes > Bacteria > Campylobacterota > Helicobacter) (part 1 of 2)
Projected from a reference pathway through KEGG orthologs, so not all of it need apply to this organism.

Reaction sequence 1:
Step 1: Pyruvate <=> (S)-2-Acetolactate. (S)-2-Acetolactate + CO2 <=> 2 Pyruvate (R00226, EC 2.2.1.6). Catalysed by acetolactate synthase I/II/III large subunit: ilvI (HCBAA847_1964); acetolactate synthase I/III small subunit: ilvH (HCBAA847_1963).
Step 2: (S)-2-Acetolactate <=> 3-Hydroxy-3-methyl-2-oxobutanoic acid (R05071, EC 1.1.1.86). Catalysed by ketol-acid reductoisomerase: HCBAA847_2305.
Step 3: 3-Hydroxy-3-methyl-2-oxobutanoic acid <=> (R)-2,3-Dihydroxy-3-methylbutanoate. (R)-2,3-Dihydroxy-3-methylbutanoate + NADP+ <=> 3-Hydroxy-3-methyl-2-oxobutanoic acid + NADPH + H+ (R04440, EC 1.1.1.86). Catalysed by ketol-acid reductoisomerase: HCBAA847_2305.
* Alternative to steps 2-3: (S)-2-Acetolactate => (R)-2,3-Dihydroxy-3-methylbutanoate. (R)-2,3-Dihydroxy-3-methylbutanoate + NADP+ <=> (S)-2-Acetolactate + NADPH + H+ (R04439, EC 1.1.1.86). Catalysed by ketol-acid reductoisomerase: HCBAA847_2305.
Step 4: (R)-2,3-Dihydroxy-3-methylbutanoate <=> 3-Methyl-2-oxobutanoic acid. (R)-2,3-Dihydroxy-3-methylbutanoate <=> 3-Methyl-2-oxobutanoic acid + H2O (R04441, EC 4.2.1.9). Catalysed by dihydroxy-acid dehydratase: HCBAA847_0388.
Step 5: 3-Methyl-2-oxobutanoic acid <=> L-Valine. L-Valine + 2-Oxoglutarate <=> 3-Methyl-2-oxobutanoic acid + L-Glutamate (R01214, EC 2.6.1.42). Catalysed by branched-chain amino acid aminotransferase: ilvE (HCBAA847_1353).
Step 6: New starting compound: 2-Oxobutanoate <=> (S)-2-Aceto-2-hydroxybutanoate. Pyruvate + 2-Oxobutanoate <=> (S)-2-Aceto-2-hydroxybutanoate + CO2 (R08648, EC 2.2.1.6). Catalysed by acetolactate synthase I/II/III large subunit: ilvI; acetolactate synthase I/III small subunit: ilvH.
Step 7: (S)-2-Aceto-2-hydroxybutanoate <=> (R)-3-Hydroxy-3-methyl-2-oxopentanoate (R05069, EC 1.1.1.86). Catalysed by ketol-acid reductoisomerase: HCBAA847_2305.
Step 8: (R)-3-Hydroxy-3-methyl-2-oxopentanoate <=> (R)-2,3-Dihydroxy-3-methylpentanoate. (R)-2,3-Dihydroxy-3-methylpentanoate + NADP+ <=> (R)-3-Hydroxy-3-methyl-2-oxopentanoate + NADPH + H+ (R05068, EC 1.1.1.86). Catalysed by ketol-acid reductoisomerase: HCBAA847_2305.
Step 9: (R)-2,3-Dihydroxy-3-methylpentanoate <=> (S)-3-Methyl-2-oxopentanoic acid. (R)-2,3-Dihydroxy-3-methylpentanoate <=> (S)-3-Methyl-2-oxopentanoic acid + H2O (R05070, EC 4.2.1.9). Catalysed by dihydroxy-acid dehydratase: HCBAA847_0388.
Step 10: (S)-3-Methyl-2-oxopentanoic acid <=> L-Isoleucine. L-Isoleucine + 2-Oxoglutarate <=> (S)-3-Methyl-2-oxopentanoic acid + L-Glutamate (R02199, EC 2.6.1.42). Catalysed by branched-chain amino acid aminotransferase: ilvE.

Reaction sequence 2:
Step 1: 5-Phospho-alpha-D-ribose 1-diphosphate <=> 1-(5-Phospho-D-ribosyl)-ATP. 1-(5-Phospho-D-ribosyl)-ATP + Diphosphate <=> ATP + 5-Phospho-alpha-D-ribose 1-diphosphate (R01071, EC 2.4.2.17). Catalysed by ATP phosphoribosyltransferase: hisG (HCBAA847_1265).
Step 2: 1-(5-Phospho-D-ribosyl)-ATP <=> Phosphoribosyl-AMP. 1-(5-Phospho-D-ribosyl)-ATP + H2O <=> Phosphoribosyl-AMP + Diphosphate (R04035, EC 3.6.1.31). Catalysed by phosphoribosyl-AMP cyclohydrolase / phosphoribosyl-ATP pyrophosphohydrolase: hisIE (HCBAA847_1355).
Step 3: Phosphoribosyl-AMP <=> 5-(5-Phospho-D-ribosylaminoformimino)-1-(5-phosphoribosyl)-imidazole-4-carboxamide. Phosphoribosyl-AMP + H2O <=> 5-(5-Phospho-D-ribosylaminoformimino)-1-(5-phosphoribosyl)-imidazole-4-carboxamide (R04037, EC 3.5.4.19). Catalysed by phosphoribosyl-AMP cyclohydrolase / phosphoribosyl-ATP pyrophosphohydrolase: hisIE.
Step 4: 5-(5-Phospho-D-ribosylaminoformimino)-1-(5-phosphoribosyl)-imidazole-4-carboxamide <=> N-(5'-Phospho-D-1'-ribulosylformimino)-5-amino-1-(5''-phospho-D-ribosyl)-4-imidazolecarboxamide (R04640, EC 5.3.1.16). Catalysed by phosphoribosylformimino-5-aminoimidazole carboxamide ribotide isomerase: HCBAA847_0364.
Step 5: N-(5'-Phospho-D-1'-ribulosylformimino)-5-amino-1-(5''-phospho-D-ribosyl)-4-imidazolecarboxamide <=> D-erythro-1-(Imidazol-4-yl)glycerol 3-phosphate. N-(5'-Phospho-D-1'-ribulosylformimino)-5-amino-1-(5''-phospho-D-ribosyl)-4-imidazolecarboxamide + L-Glutamine <=> D-erythro-1-(Imidazol-4-yl)glycerol 3-phosphate + 1-(5'-Phosphoribosyl)-5-amino-4-imidazolecarboxamide + L-Glutamate (R04558, EC 4.3.2.10). Catalysed by imidazole glycerol-phosphate synthase subunit HisF: hisF (HCBAA847_2333); imidazole glycerol-phosphate synthase subunit HisH: hisH (HCBAA847_1711).
Step 6: D-erythro-1-(Imidazol-4-yl)glycerol 3-phosphate <=> 3-(Imidazol-4-yl)-2-oxopropyl phosphate. D-erythro-1-(Imidazol-4-yl)glycerol 3-phosphate <=> 3-(Imidazol-4-yl)-2-oxopropyl phosphate + H2O (R03457, EC 4.2.1.19). Catalysed by imidazoleglycerol-phosphate dehydratase: hisB (HCBAA847_2209).
Step 7: 3-(Imidazol-4-yl)-2-oxopropyl phosphate <=> L-Histidinol phosphate. L-Histidinol phosphate + 2-Oxoglutarate <=> 3-(Imidazol-4-yl)-2-oxopropyl phosphate + L-Glutamate (R03243, EC 2.6.1.9). Catalysed by histidinol-phosphate aminotransferase: hisC (HCBAA847_0327).
Step 8: L-Histidinol phosphate <=> L-Histidinol. L-Histidinol phosphate + H2O <=> L-Histidinol + Orthophosphate (R03013, EC 3.1.3.15). Catalysed by histidinol-phosphatase (PHP family): HCBAA847_1108.
Step 9: L-Histidinol <=> L-Histidinal. L-Histidinol + NAD+ <=> L-Histidinal + NADH + H+ (R03012, EC 1.1.1.23). Catalysed by histidinol dehydrogenase: hisD (HCBAA847_1100).
Step 10: L-Histidinal <=> L-Histidine. L-Histidinal + H2O + NAD+ <=> L-Histidine + NADH + H+ (R01163, EC 1.1.1.23). Catalysed by histidinol dehydrogenase: hisD.

Reaction sequence 3:
Step 1: L-Glutamate <=> L-Glutamyl-tRNA(Glu). tRNA(Glu) + L-Glutamate + ATP <=> L-Glutamyl-tRNA(Glu) + Diphosphate + AMP (R05578, EC 6.1.1.17). Catalysed by glutamyl-tRNA synthetase: gltX (HCBAA847_0197), gltX (HCBAA847_0430).
Step 2: L-Glutamyl-tRNA(Glu) <=> (S)-4-Amino-5-oxopentanoate. L-Glutamyl-tRNA(Glu) + NADPH + H+ <=> (S)-4-Amino-5-oxopentanoate + tRNA(Glu) + NADP+ (R04109, EC 1.2.1.70). Catalysed by glutamyl-tRNA reductase: hemA (HCBAA847_1096).
Step 3: (S)-4-Amino-5-oxopentanoate <=> 5-Aminolevulinate. 5-Aminolevulinate <=> (S)-4-Amino-5-oxopentanoate (R02272, EC 5.4.3.8). Catalysed by glutamate-1-semialdehyde 2,1-aminomutase: HCBAA847_0750, hemL (HCBAA847_2165).
Step 4: 5-Aminolevulinate <=> Porphobilinogen. 2 5-Aminolevulinate <=> Porphobilinogen + 2 H2O (R00036, EC 4.2.1.24). Catalysed by porphobilinogen synthase: hemB (HCBAA847_1257).
Step 5: Porphobilinogen <=> Hydroxymethylbilane. 4 Porphobilinogen + H2O <=> Hydroxymethylbilane + 4 Ammonia (R00084, EC 2.5.1.61). Catalysed by hydroxymethylbilane synthase: hemC (HCBAA847_1094).
Step 6: Hydroxymethylbilane <=> Uroporphyrinogen III. Hydroxymethylbilane <=> Uroporphyrinogen III + H2O (R03165, EC 4.2.1.75). Catalysed by uroporphyrinogen-III synthase: HCBAA847_0738.
Step 7: Uroporphyrinogen III <=> Coproporphyrinogen III. Uroporphyrinogen III <=> Coproporphyrinogen III + 4 CO2 (R03197, EC 4.1.1.37). Catalysed by uroporphyrinogen decarboxylase: hemE (HCBAA847_1068).
Step 8: Coproporphyrinogen III <=> Protoporphyrinogen IX. Coproporphyrinogen III + 2 S-Adenosyl-L-methionine <=> Protoporphyrinogen IX + 2 CO2 + 2 L-Methionine + 2 5'-Deoxyadenosine (R06895, EC 1.3.98.3). Catalysed by oxygen-independent coproporphyrinogen III oxidase: hemN_1 (HCBAA847_0151).
Step 9: Protoporphyrinogen IX => Protoporphyrin. Protoporphyrinogen IX + 3 Acceptor <=> Protoporphyrin + 3 Reduced acceptor (R12605, EC 1.3.99.-). Catalysed by protoporphyrinogen IX oxidase: HCBAA847_1105.
Step 10: Protoporphyrin <=> Heme. Protoporphyrin + Fe2+ <=> Heme + 2 H+ (R00310, EC 4.98.1.1). Catalysed by protoporphyrin/coproporphyrin ferrochelatase: hemH (HCBAA847_0119).

Reaction sequence 4:
Step 1: Phosphoenolpyruvate + D-Erythrose 4-phosphate <=> 2-Dehydro-3-deoxy-D-arabino-heptonate 7-phosphate. Phosphoenolpyruvate + D-Erythrose 4-phosphate + H2O <=> 2-Dehydro-3-deoxy-D-arabino-heptonate 7-phosphate + Orthophosphate (R01826, EC 2.5.1.54). Catalysed by 3-deoxy-7-phosphoheptulonate synthase: aroF (HCBAA847_1822).
Step 2: 2-Dehydro-3-deoxy-D-arabino-heptonate 7-phosphate <=> 3-Dehydroquinate. 2-Dehydro-3-deoxy-D-arabino-heptonate 7-phosphate <=> 3-Dehydroquinate + Orthophosphate (R03083, EC 4.2.3.4). Catalysed by 3-dehydroquinate synthase: aroB (HCBAA847_1985).
Step 3: 3-Dehydroquinate <=> 3-Dehydroshikimate. 3-Dehydroquinate <=> 3-Dehydroshikimate + H2O (R03084, EC 4.2.1.10). Catalysed by 3-dehydroquinate dehydratase II: HCBAA847_0172.
Step 4: 3-Dehydroshikimate <=> Shikimate. Shikimate + NADP+ <=> 3-Dehydroshikimate + NADPH + H+ (R02413, EC 1.1.1.25). Catalysed by shikimate dehydrogenase: HCBAA847_2248.
Step 5: Shikimate <=> Shikimate 3-phosphate. ATP + Shikimate <=> ADP + Shikimate 3-phosphate (R02412, EC 2.7.1.71). Catalysed by shikimate kinase: aroK (HCBAA847_0256).
Step 6: Shikimate 3-phosphate <=> 5-O-(1-Carboxyvinyl)-3-phosphoshikimate. Phosphoenolpyruvate + Shikimate 3-phosphate <=> Orthophosphate + 5-O-(1-Carboxyvinyl)-3-phosphoshikimate (R03460, EC 2.5.1.19). Catalysed by 3-phosphoshikimate 1-carboxyvinyltransferase: aroA (HCBAA847_0686).
Step 7: 5-O-(1-Carboxyvinyl)-3-phosphoshikimate <=> Chorismate. 5-O-(1-Carboxyvinyl)-3-phosphoshikimate <=> Chorismate + Orthophosphate (R01714, EC 4.2.3.5). Catalysed by chorismate synthase: aroC (HCBAA847_0163).

Reaction sequence 5:
Step 1: Chorismate <=> Anthranilate. Chorismate + Ammonia <=> Anthranilate + Pyruvate + H2O (R00985, EC 4.1.3.27). Catalysed by anthranilate synthase component I: trpE_2 (HCBAA847_0579); anthranilate synthase/phosphoribosyltransferase: HCBAA847_0580. Alternatively: Chorismate + L-Glutamine <=> Anthranilate + Pyruvate + L-Glutamate (R00986, EC 4.1.3.27). Catalysed by anthranilate synthase component I: trpE_2; anthranilate synthase/phosphoribosyltransferase: HCBAA847_0580.
Step 2: Anthranilate <=> N-(5-Phospho-D-ribosyl)anthranilate. N-(5-Phospho-D-ribosyl)anthranilate + Diphosphate <=> Anthranilate + 5-Phospho-alpha-D-ribose 1-diphosphate (R01073, EC 2.4.2.18). Catalysed by anthranilate synthase/phosphoribosyltransferase: HCBAA847_0580.
Step 3: N-(5-Phospho-D-ribosyl)anthranilate <=> 1-(2-Carboxyphenylamino)-1-deoxy-D-ribulose 5-phosphate (R03509, EC 5.3.1.24). Catalysed by indole-3-glycerol phosphate synthase / phosphoribosylanthranilate isomerase: HCBAA847_0859.
Step 4: 1-(2-Carboxyphenylamino)-1-deoxy-D-ribulose 5-phosphate <=> Indoleglycerol phosphate. 1-(2-Carboxyphenylamino)-1-deoxy-D-ribulose 5-phosphate <=> Indoleglycerol phosphate + CO2 + H2O (R03508, EC 4.1.1.48). Catalysed by indole-3-glycerol phosphate synthase: HCBAA847_0133; indole-3-glycerol phosphate synthase / phosphoribosylanthranilate isomerase: HCBAA847_0859.
Step 5: Indoleglycerol phosphate <=> L-Tryptophan. L-Serine + Indoleglycerol phosphate <=> L-Tryptophan + D-Glyceraldehyde 3-phosphate + H2O (R02722, EC 4.2.1.20). Catalysed by tryptophan synthase alpha chain: trpA (HCBAA847_0928); tryptophan synthase beta chain: trpB (HCBAA847_0929).

Reaction sequence 6:
Step 1: L-Aspartate <=> 4-Phospho-L-aspartate. ATP + L-Aspartate <=> ADP + 4-Phospho-L-aspartate (R00480, EC 2.7.2.4). Catalysed by aspartate kinase: lysC (HCBAA847_0283).
Step 2: 4-Phospho-L-aspartate <=> L-Aspartate 4-semialdehyde. L-Aspartate 4-semialdehyde + Orthophosphate + NADP+ <=> 4-Phospho-L-aspartate + NADPH + H+ (R02291, EC 1.2.1.11). Catalysed by aspartate-semialdehyde dehydrogenase: asd (HCBAA847_1069).
Step 3: L-Aspartate 4-semialdehyde <=> L-Homoserine. L-Homoserine + NAD+ <=> L-Aspartate 4-semialdehyde + NADH + H+ (R01773, EC 1.1.1.3). Catalysed by homoserine dehydrogenase: hom (HCBAA847_0968). Alternatively: L-Homoserine + NADP+ <=> L-Aspartate 4-semialdehyde + NADPH + H+ (R01775, EC 1.1.1.3). Catalysed by homoserine dehydrogenase: hom.
Step 4: L-Homoserine <=> O-Phospho-L-homoserine. ATP + L-Homoserine <=> ADP + O-Phospho-L-homoserine (R01771, EC 2.7.1.39). Catalysed by homoserine kinase: thrB (HCBAA847_0076).
Step 5: O-Phospho-L-homoserine <=> L-Threonine. O-Phospho-L-homoserine + H2O <=> L-Threonine + Orthophosphate (R01466, EC 4.2.3.1). Catalysed by threonine synthase: thrC (HCBAA847_0422).

Reaction sequence 7:
Step 1: 3-Methyl-2-oxobutanoic acid + Acetyl-CoA <=> alpha-Isopropylmalate. alpha-Isopropylmalate + CoA <=> Acetyl-CoA + 3-Methyl-2-oxobutanoic acid + H2O (R01213, EC 2.3.3.13). Catalysed by 2-isopropylmalate synthase: HCBAA847_2343.
Step 2: alpha-Isopropylmalate <=> (2R,3S)-3-Isopropylmalate. alpha-Isopropylmalate <=> 2-Isopropylmaleate + H2O (R03968, EC 4.2.1.33). Catalysed by 3-isopropylmalate/(R)-2-methylmalate dehydratase large subunit: HCBAA847_2345; 3-isopropylmalate/(R)-2-methylmalate dehydratase small subunit: HCBAA847_2346. Then: (2R,3S)-3-Isopropylmalate <=> 2-Isopropylmaleate + H2O (R04001, EC 4.2.1.33). Catalysed by 3-isopropylmalate/(R)-2-methylmalate dehydratase large subunit: HCBAA847_2345; 3-isopropylmalate/(R)-2-methylmalate dehydratase small subunit: HCBAA847_2346.
Step 3: (2R,3S)-3-Isopropylmalate => 4-Methyl-2-oxopentanoate. (2R,3S)-3-Isopropylmalate + NAD+ <=> (2S)-2-Isopropyl-3-oxosuccinate + NADH + H+ (R04426, EC 1.1.1.85). Catalysed by 3-isopropylmalate dehydrogenase: HCBAA847_2347. Then: 4-Methyl-2-oxopentanoate + CO2 <=> (2S)-2-Isopropyl-3-oxosuccinate (R01652). Non-enzymatic.

Reaction sequence 8:
Step 1: L-Serine <=> O-Acetyl-L-serine. L-Serine + Acetyl-CoA <=> O-Acetyl-L-serine + CoA (R00586, EC 2.3.1.30). Catalysed by serine O-acetyltransferase: HCBAA847_0745, HCBAA847_0851, cysE (HCBAA847_2263).
Step 2: O-Acetyl-L-serine + Hydrogen sulfide <=> L-Cysteine. O-Acetyl-L-serine + Hydrogen sulfide <=> L-Cysteine + Acetate (R00897, EC 2.5.1.47). Catalysed by cysteine synthase: cysK_2 (HCBAA847_0384), cysK_1 (HCBAA847_0790).

Reaction sequence 9 (genes listed for only part of it):
Step 1: GTP <=> 2,5-Diamino-6-(5-phospho-D-ribosylamino)pyrimidin-4(3H)-one. GTP + 4 H2O <=> Formate + 2,5-Diamino-6-(5-phospho-D-ribosylamino)pyrimidin-4(3H)-one + 2 Orthophosphate (R00425, EC 3.5.4.25). Catalysed by GTP cyclohydrolase II: ribA (HCBAA847_1147); 3,4-dihydroxy 2-butanone 4-phosphate synthase / GTP cyclohydrolase II: HCBAA847_0657.
Step 2: 2,5-Diamino-6-(5-phospho-D-ribosylamino)pyrimidin-4(3H)-one <=> 5-Amino-6-(5'-phosphoribosylamino)uracil. 2,5-Diamino-6-(5-phospho-D-ribosylamino)pyrimidin-4(3H)-one + H2O <=> 5-Amino-6-(5'-phosphoribosylamino)uracil + Ammonia (R03459, EC 3.5.4.26). Catalysed by diaminohydroxyphosphoribosylaminopyrimidine deaminase / 5-amino-6-(5-phosphoribosylamino)uracil reductase: ribD (HCBAA847_0374).
Step 3: 5-Amino-6-(5'-phosphoribosylamino)uracil <=> 5-Amino-6-(5'-phospho-D-ribitylamino)uracil. 5-Amino-6-(5'-phospho-D-ribitylamino)uracil + NADP+ <=> 5-Amino-6-(5'-phosphoribosylamino)uracil + NADPH + H+ (R03458, EC 1.1.1.193). Catalysed by diaminohydroxyphosphoribosylaminopyrimidine deaminase / 5-amino-6-(5-phosphoribosylamino)uracil reductase: ribD.
Step 4: 5-Amino-6-(5'-phospho-D-ribitylamino)uracil <=> 5-Amino-6-(1-D-ribitylamino)uracil. Reaction R07280. No gene is listed for this step.
Step 5: New starting compound: D-Ribulose 5-phosphate <=> L-3,4-Dihydroxybutan-2-one 4-phosphate. D-Ribulose 5-phosphate <=> L-3,4-Dihydroxybutan-2-one 4-phosphate + Formate (R07281, EC 4.1.99.12). Catalysed by 3,4-dihydroxy 2-butanone 4-phosphate synthase / GTP cyclohydrolase II: HCBAA847_0657.
Step 6: 5-Amino-6-(1-D-ribitylamino)uracil + L-3,4-Dihydroxybutan-2-one 4-phosphate <=> 6,7-Dimethyl-8-(D-ribityl)lumazine. 5-Amino-6-(1-D-ribitylamino)uracil + L-3,4-Dihydroxybutan-2-one 4-phosphate <=> 6,7-Dimethyl-8-(D-ribityl)lumazine + 2 H2O + Orthophosphate (R04457, EC 2.5.1.78). Catalysed by 6,7-dimethyl-8-ribityllumazine synthase: ribH (HCBAA847_1143).
Step 7: 6,7-Dimethyl-8-(D-ribityl)lumazine <=> Riboflavin. 2 6,7-Dimethyl-8-(D-ribityl)lumazine <=> Riboflavin + 5-Amino-6-(1-D-ribitylamino)uracil (R00066, EC 2.5.1.9). Catalysed by riboflavin synthase: ribC (HCBAA847_2205).
Step 8: Riboflavin <=> FMN. ATP + Riboflavin <=> ADP + FMN (R00549, EC 2.7.1.26). Catalysed by riboflavin kinase / FMN adenylyltransferase: ribF (HCBAA847_1836).
Step 9: FMN <=> FAD. ATP + FMN <=> Diphosphate + FAD (R00161, EC 2.7.7.2). Catalysed by riboflavin kinase / FMN adenylyltransferase: ribF.

Reaction sequence 10 (genes listed for only part of it):
Step 1: D-Glyceraldehyde 3-phosphate + Pyruvate <=> 1-Deoxy-D-xylulose 5-phosphate. Pyruvate + D-Glyceraldehyde 3-phosphate <=> 1-Deoxy-D-xylulose 5-phosphate + CO2 (R05636, EC 2.2.1.7). Catalysed by 1-deoxy-D-xylulose-5-phosphate synthase: dxs (HCBAA847_0331).
Step 2: 1-Deoxy-D-xylulose 5-phosphate <=> 2-C-Methyl-D-erythritol 4-phosphate. 2-C-Methyl-D-erythritol 4-phosphate + NADP+ <=> 1-Deoxy-D-xylulose 5-phosphate + NADPH + H+ (R05688, EC 1.1.1.267). Catalysed by 1-deoxy-D-xylulose-5-phosphate reductoisomerase: dxr (HCBAA847_1842).
Step 3: 2-C-Methyl-D-erythritol 4-phosphate <=> 4-(Cytidine 5'-diphospho)-2-C-methyl-D-erythritol. 2-C-Methyl-D-erythritol 4-phosphate + CTP <=> 4-(Cytidine 5'-diphospho)-2-C-methyl-D-erythritol + Diphosphate (R05633, EC 2.7.7.60). Catalysed by 2-C-methyl-D-erythritol 4-phosphate cytidylyltransferase / 2-C-methyl-D-erythritol 2,4-cyclodiphosphate synthase: ispD_ispF (HCBAA847_1800).
Step 4: 4-(Cytidine 5'-diphospho)-2-C-methyl-D-erythritol <=> 2-Phospho-4-(cytidine 5'-diphospho)-2-C-methyl-D-erythritol. 4-(Cytidine 5'-diphospho)-2-C-methyl-D-erythritol + ATP <=> 2-Phospho-4-(cytidine 5'-diphospho)-2-C-methyl-D-erythritol + ADP (R05634, EC 2.7.1.148). Catalysed by 4-diphosphocytidyl-2-C-methyl-D-erythritol kinase: HCBAA847_1204.
Step 5: 2-Phospho-4-(cytidine 5'-diphospho)-2-C-methyl-D-erythritol <=> 2-C-Methyl-D-erythritol 2,4-cyclodiphosphate. 2-Phospho-4-(cytidine 5'-diphospho)-2-C-methyl-D-erythritol <=> 2-C-Methyl-D-erythritol 2,4-cyclodiphosphate + CMP (R05637, EC 4.6.1.12). Catalysed by 2-C-methyl-D-erythritol 4-phosphate cytidylyltransferase / 2-C-methyl-D-erythritol 2,4-cyclodiphosphate synthase: ispD_ispF.
Step 6: 2-C-Methyl-D-erythritol 2,4-cyclodiphosphate <=> 1-Hydroxy-2-methyl-2-butenyl 4-diphosphate. 2-C-Methyl-D-erythritol 2,4-cyclodiphosphate + 2 Reduced ferredoxin <=> 1-Hydroxy-2-methyl-2-butenyl 4-diphosphate + H2O + 2 Oxidized ferredoxin (R08689, EC 1.17.7.1). Catalysed by (E)-4-hydroxy-3-methylbut-2-enyl-diphosphate synthase: HCBAA847_1931. Alternatively: 1-Hydroxy-2-methyl-2-butenyl 4-diphosphate + H2O + Oxidized flavodoxin <=> 2-C-Methyl-D-erythritol 2,4-cyclodiphosphate + Reduced flavodoxin (R10859, EC 1.17.7.3). Catalysed by (E)-4-hydroxy-3-methylbut-2-enyl-diphosphate synthase: HCBAA847_1931.
Step 7: 1-Hydroxy-2-methyl-2-butenyl 4-diphosphate <=> Isopentenyl diphosphate. 1-Hydroxy-2-methyl-2-butenyl 4-diphosphate + 2 Reduced ferredoxin + 2 H+ <=> Isopentenyl diphosphate + 2 Oxidized ferredoxin + H2O (R05884, EC 1.17.7.4). Catalysed by 4-hydroxy-3-methylbut-2-en-1-yl diphosphate reductase: HCBAA847_0687.
Step 8: Isopentenyl diphosphate <=> Dimethylallyl diphosphate. Reaction R01123. No gene is listed for this step.

Reaction sequence 11 (genes listed for only part of it):
Step 1: L-Aspartate <=> 4-Phospho-L-aspartate. Reaction R00480 (lysC), as in step 1 of reaction sequence 6.
Step 2: 4-Phospho-L-aspartate <=> L-Aspartate 4-semialdehyde. Reaction R02291 (asd), as in step 2 of reaction sequence 6.
Step 3: L-Aspartate 4-semialdehyde <=> (2S,4S)-4-Hydroxy-2,3,4,5-tetrahydrodipicolinate. L-Aspartate 4-semialdehyde + Pyruvate <=> (2S,4S)-4-Hydroxy-2,3,4,5-tetrahydrodipicolinate + H2O (R10147, EC 4.3.3.7). Catalysed by 4-hydroxy-tetrahydrodipicolinate synthase: dapA (HCBAA847_1214).
Step 4: (2S,4S)-4-Hydroxy-2,3,4,5-tetrahydrodipicolinate <=> 2,3,4,5-Tetrahydrodipicolinate. 2,3,4,5-Tetrahydrodipicolinate + NAD+ + H2O <=> (2S,4S)-4-Hydroxy-2,3,4,5-tetrahydrodipicolinate + NADH + H+ (R04198, EC 1.17.1.8). Catalysed by 4-hydroxy-tetrahydrodipicolinate reductase: dapB (HCBAA847_1713). Alternatively: 2,3,4,5-Tetrahydrodipicolinate + NADP+ + H2O <=> (2S,4S)-4-Hydroxy-2,3,4,5-tetrahydrodipicolinate + NADPH + H+ (R04199, EC 1.17.1.8). Catalysed by 4-hydroxy-tetrahydrodipicolinate reductase: dapB.
Step 5: 2,3,4,5-Tetrahydrodipicolinate <=> LL-2,6-Diaminoheptanedioate. Reaction R07613. No gene is listed for this step.
Step 6: LL-2,6-Diaminoheptanedioate <=> meso-2,6-Diaminoheptanedioate (R02735, EC 5.1.1.7). Catalysed by diaminopimelate epimerase: dapF (HCBAA847_0898).
Step 7: meso-2,6-Diaminoheptanedioate <=> L-Lysine. meso-2,6-Diaminoheptanedioate <=> L-Lysine + CO2 (R00451, EC 4.1.1.20). Catalysed by diaminopimelate decarboxylase: lysA (HCBAA847_0500).

Reaction sequence 12 (genes listed for only part of it):
Step 1: Ammonia <=> L-Glutamine. ATP + L-Glutamate + Ammonia <=> ADP + Orthophosphate + L-Glutamine (R00253, EC 6.3.1.2). Catalysed by glutamine synthetase: glnA (HCBAA847_0399).
Step 2: L-Glutamine <=> Carbamoyl phosphate. 2 ATP + L-Glutamine + HCO3- + H2O <=> 2 ADP + Orthophosphate + L-Glutamate + Carbamoyl phosphate (R00575, EC 6.3.5.5). Catalysed by carbamoyl-phosphate synthase large subunit: HCBAA847_0816, HCBAA847_0892; carbamoyl-phosphate synthase small subunit: carA (HCBAA847_2009).
Step 3: Carbamoyl phosphate <=> L-Citrulline. Carbamoyl phosphate + L-Ornithine <=> Orthophosphate + L-Citrulline (R01398, EC 2.1.3.3). Catalysed by ornithine carbamoyltransferase: argF (HCBAA847_0149).
Step 4: L-Citrulline <=> N-(L-Arginino)succinate. ATP + L-Citrulline + L-Aspartate <=> AMP + Diphosphate + N-(L-Arginino)succinate (R01954, EC 6.3.4.5). Catalysed by argininosuccinate synthase: HCBAA847_2274.
Step 5: N-(L-Arginino)succinate <=> L-Arginine. N-(L-Arginino)succinate <=> Fumarate + L-Arginine (R01086, EC 4.3.2.1). Catalysed by argininosuccinate lyase: argH (HCBAA847_1104).
Step 6: L-Arginine <=> CO2 + Ammonia. Reaction R13308. No gene is listed for this step.

Reaction sequence 13 (genes listed for only part of it):
Step 1: Acetyl-CoA + Oxaloacetate <=> Citrate. Citrate + CoA <=> Acetyl-CoA + H2O + Oxaloacetate (R00351, EC 2.3.3.1, 2.3.3.5). Catalysed by citrate synthase: gltA (HCBAA847_0483); 2-methylcitrate synthase: HCBAA847_1785.
Step 2: Citrate <=> cis-Aconitate. Citrate <=> cis-Aconitate + H2O (R01325, EC 4.2.1.3). Catalysed by aconitate hydratase 2 / 2-methylisocitrate dehydratase: HCBAA847_1087.
Step 3: cis-Aconitate <=> Isocitrate. Isocitrate <=> cis-Aconitate + H2O (R01900, EC 4.2.1.3). Catalysed by aconitate hydratase 2 / 2-methylisocitrate dehydratase: HCBAA847_1087.
Step 4: Isocitrate <=> Glyoxylate. Reaction R00479. No gene is listed for this step.
Step 5: Acetyl-CoA + Glyoxylate => (S)-Malate. Reaction R00472 or R00473 then R10612. No gene is listed for this step.
Step 6: (S)-Malate <=> Oxaloacetate. (S)-Malate + NAD+ <=> Oxaloacetate + NADH + H+ (R00342, EC 1.1.1.37). Catalysed by malate dehydrogenase: mdh (HCBAA847_1811).

Reaction sequence 14 (genes listed for only part of it):
Step 1: L-Valine <=> 3-Methyl-2-oxobutanoic acid. Reaction R01214 (ilvE), as in step 5 of reaction sequence 1.
Step 2: 3-Methyl-2-oxobutanoic acid <=> 2-Dehydropantoate. 5,10-Methylenetetrahydrofolate + 3-Methyl-2-oxobutanoic acid + H2O <=> Tetrahydrofolate + 2-Dehydropantoate (R01226, EC 2.1.2.11). Catalysed by 3-methyl-2-oxobutanoate hydroxymethyltransferase: HCBAA847_1825.
Step 3: 2-Dehydropantoate <=> (R)-Pantoate. Reaction R02472. No gene is listed for this step.
Step 4: New starting compound: L-Aspartate <=> beta-Alanine. L-Aspartate <=> beta-Alanine + CO2 (R00489, EC 4.1.1.11). Catalysed by aspartate 1-decarboxylase: panD (HCBAA847_0552).
Step 5: (R)-Pantoate + beta-Alanine <=> Pantothenate. ATP + (R)-Pantoate + beta-Alanine <=> AMP + Diphosphate + Pantothenate (R02473, EC 6.3.2.1). Catalysed by pantoate--beta-alanine ligase: panC (HCBAA847_1140).

Reaction sequence 15 (genes listed for only part of it):
Step 1: Dimethylallyl diphosphate + Isopentenyl diphosphate <=> Geranyl diphosphate. Dimethylallyl diphosphate + Isopentenyl diphosphate <=> Diphosphate + Geranyl diphosphate (R01658, EC 2.5.1.1). Catalysed by farnesyl diphosphate synthase: ispA (HCBAA847_0549).
Step 2: Geranyl diphosphate + Isopentenyl diphosphate <=> trans,trans-Farnesyl diphosphate. Geranyl diphosphate + Isopentenyl diphosphate <=> Diphosphate + trans,trans-Farnesyl diphosphate (R02003, EC 2.5.1.10). Catalysed by farnesyl diphosphate synthase: ispA.
Step 3: trans,trans-Farnesyl diphosphate + Isopentenyl diphosphate <=> Geranylgeranyl diphosphate. Reaction R02061. No gene is listed for this step.

Further reactions:
* trans-Anhydromevalonate 5-phosphate <=> Isopentenyl phosphate. trans-Anhydromevalonate 5-phosphate <=> Isopentenyl phosphate + CO2 (R12895, EC 4.1.1.126). Catalysed by flavin prenyltransferase: ubiD (HCBAA847_0947).
* 2-Phosphoglycolate <=> Glycolate. 2-Phosphoglycolate + H2O <=> Glycolate + Orthophosphate (R01334, EC 3.1.3.18). Catalysed by phosphoglycolate phosphatase: HCBAA847_1271.
* Glycolate + Oxygen <=> Glyoxylate + Hydrogen peroxide (R00475, EC 1.1.3.15). Catalysed by glycolate dehydrogenase FAD-linked subunit: glcD (HCBAA847_1972); glycolate dehydrogenase iron-sulfur subunit: HCBAA847_0152.
* Hydrogen peroxide <=> Oxygen. 2 Hydrogen peroxide <=> Oxygen + 2 H2O (R00009, EC 1.11.1.6). Catalysed by catalase: katA (HCBAA847_0215), HCBAA847_0874.
* Glycine <=> L-Serine. 5,10-Methylenetetrahydrofolate + Glycine + H2O <=> Tetrahydrofolate + L-Serine (R00945, EC 2.1.2.1). Catalysed by glycine hydroxymethyltransferase: glyA (HCBAA847_1121).
* Demethylmenaquinol <=> Menaquinol. Demethylmenaquinol + S-Adenosyl-L-methionine <=> Menaquinol + S-Adenosyl-L-homocysteine (R09736, EC 2.1.1.163). Catalysed by demethylmenaquinone methyltransferase / 2-methoxy-6-polyprenyl-1,4-benzoquinol methylase: HCBAA847_1103.
* 4-Hydroxybenzoate + all-trans-Polyprenyl diphosphate <=> 4-Hydroxy-3-polyprenylbenzoate. all-trans-Polyprenyl diphosphate + 4-Hydroxybenzoate <=> 4-Hydroxy-3-polyprenylbenzoate + Diphosphate (R05000, EC 2.5.1.39). Catalysed by 4-hydroxybenzoate polyprenyltransferase: ubiA (HCBAA847_1118).
* 4-Hydroxy-3-polyprenylbenzoate <=> 2-Polyprenylphenol. 2-Polyprenylphenol + CO2 <=> 4-Hydroxy-3-polyprenylbenzoate (R04985, EC 4.1.1.98). Catalysed by 4-hydroxy-3-polyprenylbenzoate decarboxylase: yigC (HCBAA847_1721); flavin prenyltransferase: ubiD.
* 2-Methoxy-6-all-trans-polyprenyl-1,4-benzoquinol <=> 5-Methoxy-2-methyl-3-(all-trans-polyprenyl)benzene-1,4-diol. S-Adenosyl-L-methionine + 2-Methoxy-6-all-trans-polyprenyl-1,4-benzoquinol <=> S-Adenosyl-L-homocysteine + 5-Methoxy-2-methyl-3-(all-trans-polyprenyl)benzene-1,4-diol (R09737, EC 2.1.1.201). Catalysed by demethylmenaquinone methyltransferase / 2-methoxy-6-polyprenyl-1,4-benzoquinol methylase: HCBAA847_1103.
* D-Mannose 6-phosphate <=> D-Mannose 1-phosphate (R01818, EC 5.4.2.8). Catalysed by phosphomannomutase / phosphoglucomutase: glmM_1 (HCBAA847_0326).
* D-Mannose 1-phosphate <=> GDP-mannose. GTP + D-Mannose 1-phosphate <=> Diphosphate + GDP-mannose (R00885, EC 2.7.7.13). Catalysed by mannose-1-phosphate guanylyltransferase: HCBAA847_2090.
* Anthraniloyl-CoA <=> 2-Methylquinolin-4-ol. Anthraniloyl-CoA + 2 Malonyl-CoA <=> 2-Methylquinolin-4-ol + 3 CO2 + 3 CoA (R12049, EC 2.3.1.-). Catalysed by acyl carrier protein: HCBAA847_0457, HCBAA847_0829.

This pathway is Biosynthesis of secondary metabolites - Helicobacter cinaedi CCUG 18818 = ATCC BAA-847.
KEGG pathway hcb01110
Class: Pathway map
